Reactions with no subsystem in Renibacterium salmoninarum ATCC 33209 (part 1 of 2)
Subsystem of KBase model GCF_000018885.1, a genome-scale metabolic model of Renibacterium salmoninarum ATCC 33209. It holds 184 reactions and 162 genes.

- ATP + CoA + fa6 -> PPi + AMP + fa6coa in the cytosol. FACOAL160(ISO) (EC 6.2.1.3), encoded by RSAL33209_RS15100 and RSAL33209_RS03235 and RSAL33209_RS09325 and RSAL33209_RS16295 and RSAL33209_RS11160.
- fa6coa + 1-isohexadecanoyl-sn-glycerol 3-phosphate -> CoA + H+ + 1,2-diisohexadecanoyl-sn-glycerol 3-phosphate in the cytosol. isohexadecanoyl-1-acylglycerol-3-phosphate O-acyltransferase (EC 2.3.1.51), encoded by RSAL33209_RS07825 and RSAL33209_RS10065 and RSAL33209_RS12865 and RSAL33209_RS11140.
- CTP + 1,2-diisohexadecanoyl-sn-glycerol 3-phosphate <-> PPi + H+ + CDP-1,2-diisohexadecanoylglycerol in the cytosol. isohexadecanoyl-phosphatidate cytidylyltransferase (EC 2.7.7.41), encoded by RSAL33209_RS02240.
- Glycerol-3-phosphate + CDP-1,2-diisohexadecanoylglycerol <-> CMP + Diisohexadecanoylphosphatidylglycerophosphate in the cytosol. isohexadecanoyl-CDPdiacylglycerol:sn-glycerol-3-phosphate 3-phosphatidyltransferase (EC 2.7.8.5), encoded by RSAL33209_RS03050 and RSAL33209_RS02175 and RSAL33209_RS08885.
- CoA + 2 H+ + 14-methyl-pentadecanoyl-ACP <-> fa6coa + ACP in the cytosol. 14-methyl-pentadecanoyl-ACP:[acyl-carrier-protein] transferase (EC 2.3.1.0), encoded by RSAL33209_RS04750.
- CoA + Myristoyl-ACP <-> Myristoyl-CoA + ACP in the cytosol. [Acyl-carrier-protein] acetyltransferase, encoded by RSAL33209_RS04750.
- H+ + Myristoyl-CoA + 1-tetradecanoyl-sn-glycerol 3-phosphate -> CoA + 1,2-ditetradecanoyl-sn-glycerol 3-phosphate in the cytosol. myristoyl-1-acylglycerol-3-phosphate O-acyltransferase (EC 2.3.1.51), encoded by RSAL33209_RS07825 and RSAL33209_RS10065 and RSAL33209_RS12865 and RSAL33209_RS11140.
- CoA + H+ + Octodecanoyl-ACP <-> strcoa + ACP in the cytosol. stearyl-ACP:[acyl-carrier-protein] transferase (EC 2.3.1.3), encoded by RSAL33209_RS04750.
- H+ + strcoa + 1-octadecanoyl-sn-glycerol 3-phosphate -> CoA + 1,2-dioctadecanoyl-sn-glycerol 3-phosphate in the cytosol. stearoyl-1-acylglycerol-3-phosphate O-acyltransferase (EC 2.3.1.51), encoded by RSAL33209_RS07825 and RSAL33209_RS10065 and RSAL33209_RS12865 and RSAL33209_RS11140.
- CoA + 2 H+ + 13-methyl-tetra-decanoyl-ACP <-> fa3coa + ACP in the cytosol. 13-methyl-tetra-decanoyl-ACP:[acyl-carrier-protein] transferase (EC 2.3.1.0), encoded by RSAL33209_RS04750.
- fa3coa + 1-isopentadecanoyl-sn-glycerol 3-phosphate -> CoA + H+ + 1,2-diisopentadecanoyl-sn-glycerol 3-phosphate in the cytosol. isopentadecanoyl-1-acylglycerol-3-phosphate O-acyltransferase (EC 2.3.1.51), encoded by RSAL33209_RS07825 and RSAL33209_RS10065 and RSAL33209_RS12865 and RSAL33209_RS11140.
- CTP + 1,2-diisopentadecanoyl-sn-glycerol 3-phosphate <-> PPi + H+ + CDP-1,2-diisopentadecanoylglycerol in the cytosol. isopentadecanoyl-phosphatidate cytidylyltransferase (EC 2.7.7.41), encoded by RSAL33209_RS02240.
- Glycerol-3-phosphate + CDP-1,2-diisopentadecanoylglycerol <-> CMP + Diisopentadecanoylphosphatidylglycerophosphate in the cytosol. isopentadecanoyl-CDPdiacylglycerol:sn-glycerol-3-phosphate 3-phosphatidyltransferase (EC 2.7.8.5), encoded by RSAL33209_RS03050 and RSAL33209_RS02175 and RSAL33209_RS08885.
- 2-Methylbutyryl-CoA + ACP <-> CoA + H+ + 2-methylbutyryl-ACP in the cytosol. 2-methylbutanoyl-CoA:[acyl-carrier-protein] transferase (EC 2.3.1.0), encoded by RSAL33209_RS04750.
- Malonyl-acyl-carrierprotein- + 2-methylbutyryl-ACP -> CO2 + ACP + 4-methyl-3-oxo-hexanoyl-ACP in the cytosol. 4-methyl-3-oxo-hexanoyl-ACP:malonyl-[acyl-carrier-protein] C-acyltransferase (decarboxylating) (EC 2.3.1.0), encoded by RSAL33209_RS00345 and RSAL33209_RS04745 and RSAL33209_RS04735 and RSAL33209_RS14450.
- Isobutyryl-CoA + ACP <-> CoA + H+ + isobutyryl-ACP in the cytosol. 2-methylpropionyl-CoA:[acyl-carrier-protein] transferase (EC 2.3.1.0), encoded by RSAL33209_RS04750.
- Malonyl-acyl-carrierprotein- + isobutyryl-ACP -> CO2 + ACP + 4-methyl-3-oxo-pentanoyl-ACP in the cytosol. 2-methylpropionyl-ACP:malonyl-[acyl-carrier-protein] C-acyltransferase (decarboxylating) (EC 2.3.1.0), encoded by RSAL33209_RS00345 and RSAL33209_RS04745 and RSAL33209_RS14450 and RSAL33209_RS04735.
- CoA + 2 H+ + 14-methyl-hexa-decanoyl-ACP <-> fa12coa + ACP in the cytosol. 14-methyl-hexa-decanoyl-ACP:[acyl-carrier-protein] transferase (EC 2.3.1.0), encoded by RSAL33209_RS04750.
- fa12coa + 1-anteisoheptadecanoyl-sn-glycerol 3-phosphate -> CoA + H+ + 1,2-dianteisoheptadecanoyl-sn-glycerol 3-phosphate in the cytosol. anteisoheptadecanoyl-1-acylglycerol-3-phosphate O-acyltransferase (EC 2.3.1.51), encoded by RSAL33209_RS07825 and RSAL33209_RS10065 and RSAL33209_RS12865 and RSAL33209_RS11140.
- CTP + 1,2-dianteisoheptadecanoyl-sn-glycerol 3-phosphate <-> PPi + H+ + CDP-1,2-dianteisoheptadecanoylglycerol in the cytosol. anteisoheptadecanoyl-phosphatidate cytidylyltransferase (EC 2.7.7.41), encoded by RSAL33209_RS02240.
- Glycerol-3-phosphate + CDP-1,2-dianteisoheptadecanoylglycerol <-> CMP + Dianteisoheptadecanoylphosphatidylglycerophosphate in the cytosol. anteisoheptadecanoyl-CDPdiacylglycerol:sn-glycerol-3-phosphate 3-phosphatidyltransferase (EC 2.7.8.5), encoded by RSAL33209_RS03050 and RSAL33209_RS02175 and RSAL33209_RS08885.
- H2O + Dianteisoheptadecanoylphosphatidylglycerophosphate -> Phosphate + H+ + Dianteisoheptadecanoylphosphatidylglycerol in the cytosol. anteisoheptadecanoyl-Phosphatidylglycerophosphate phosphohydrolase (EC 3.1.3.27), no gene assigned.
- 2 Dianteisoheptadecanoylphosphatidylglycerol -> Glycerol + Anteisoheptadecanoylcardiolipin (B. subtilis) in the cytosol. anteisoheptadecanoyl-cardiolipin synthase, no gene assigned.
- 35.5403 H2O + 40.1102 ATP + 0.00309647 NAD + 0.00309647 NADP + 0.00309647 CoA + 0.00309647 FAD + 0.00309647 Pyridoxal phosphate + 0.00309647 S-Adenosyl-L-methionine + 0.219088 L-Glutamate + 0.00309647 Heme + 0.00309647 Mn2+ + 0.50987 Glycine + 0.00309647 Zn2+ + 0.427934 L-Alanine + 0.135407 GTP + 0.285438 L-Lysine + 0.200831 L-Aspartate + 0.00309647 GSH + 0.00309647 Sulfate + 0.246697 L-Arginine + 0.0841036 CTP + 0.219088 L-Glutamine + 0.179456 L-Serine + 0.00309647 TPP + 0.00309647 Cu2+ + 0.127801 L-Methionine + 0.0908319 UTP + 0.00309647 Ca2+ + 0.0472019 L-Tryptophan + 0.154519 L-Phenylalanine + 0.120677 L-Tyrosine + 0.0761465 L-Cysteine + 0.00309647 Tetrahydrofolate + 0.00309647 Cl- + 0.375389 L-Leucine + 0.0140012 dATP + 0.00309647 Putrescine + 0.0792636 L-Histidine + 0.184355 L-Proline + 0.200831 L-Asparagine + 0.00309647 Co2+ + 0.352233 L-Valine + 0.211073 L-Threonine + 0.00309647 Calomide + 0.00309647 10-Formyltetrahydrofolate + 0.00309647 K+ + 0.00309647 Riboflavin + 0.0180381 dGTP + 0.00309647 Mg + 0.00309647 Spermidine + 0.241799 L-Isoleucine + 0.00309647 5-Methyltetrahydrofolate + 0.0180381 dCTP + 0.0140012 TTP + 0.00309647 Siroheme + 0.0250106 Bactoprenyl diphosphate + 0.00309647 Fe2+ + 0.00309647 fe3 + 0.00309647 ACP + 0.00309647 2-Demethylmenaquinone 8 + 0.0250106 core oligosaccharide lipid A + 0.00309647 Menaquinone 8 + 0.010648 phosphatidylethanolamine dioctadecanoyl + 0.010648 Phosphatidylglycerol dioctadecanoyl + 0.00309647 Ubiquinone-8 + 0.0250106 Peptidoglycan polymer (n subunits) + 0.010648 Diisoheptadecanoylphosphatidylethanolamine + 0.010648 Dianteisoheptadecanoylphosphatidylethanolamine + 0.010648 Diisoheptadecanoylphosphatidylglycerol + 0.010648 Dianteisoheptadecanoylphosphatidylglycerol + 0.010648 Stearoylcardiolipin (B. subtilis) + 0.010648 Isoheptadecanoylcardiolipin (B. subtilis) + 0.010648 Anteisoheptadecanoylcardiolipin (B. subtilis) + Protein biosynthesis + DNA replication + RNA transcription -> 40 ADP + 39.9969 Phosphate + 0.484597 PPi + 40 H+ + 0.00309647 Dimethylbenzimidazole + 0.00309647 Cobinamide + Biomass + 0.00309647 apo-ACP + 0.0250106 Peptidoglycan polymer (n-1 subunits) in the cytosol. GramNegativeBiomass auto biomass, no gene assigned.
- Undecaprenyl-diphospho-N-acetylmuramoyl--N-acetylglucosamine-L-ala-D-glu-meso-2-6-diaminopimeloyl-D-ala-D-ala + Peptidoglycan polymer (n-1 subunits) <-> Bactoprenyl diphosphate + Peptidoglycan polymer (n subunits) in the cytosol. Peptidoglycan subunit synthesis, encoded by RSAL33209_RS12340.
- L-Serine + CDP-1,2-dianteisoheptadecanoylglycerol -> CMP + 2 H+ + Dianteisoheptadecanoylphosphatidylserine in the cytosol. anteisoheptadecanoyl-CDPdiacylglycerol-serine O-phosphatidyltransferase (EC 2.7.8.8), no gene assigned.
- 2 H+ + Dianteisoheptadecanoylphosphatidylserine -> CO2 + Dianteisoheptadecanoylphosphatidylethanolamine in the cytosol. anteisoheptadecanoyl-phosphatidylserine decarboxylase (EC 4.1.1.65), no gene assigned.
- Glycerol-3-phosphate + fa12coa -> CoA + 1-anteisoheptadecanoyl-sn-glycerol 3-phosphate in the cytosol. anteisoheptadecanoyl-glycerol-3-phosphate O-acyltransferase (EC 2.3.1.15), no gene assigned.
- CoA + 2 H+ + 12-methyl-tetra-decanoyl-ACP <-> fa4coa + ACP in the cytosol. 12-methyl-tetra-decanoyl-ACP:[acyl-carrier-protein] transferase (EC 2.3.1.0), encoded by RSAL33209_RS04750.
- fa4coa + 1-anteisopentadecanoyl-sn-glycerol 3-phosphate -> CoA + H+ + 1,2-dianteisopentadecanoyl-sn-glycerol 3-phosphate in the cytosol. anteisopentadecanoyl-1-acylglycerol-3-phosphate O-acyltransferase (EC 2.3.1.51), encoded by RSAL33209_RS07825 and RSAL33209_RS10065 and RSAL33209_RS12865 and RSAL33209_RS11140.
- CTP + 1,2-dianteisopentadecanoyl-sn-glycerol 3-phosphate <-> PPi + H+ + CDP-1,2-dianteisopentadecanoylglycerol in the cytosol. anteisopentadecanoyl-phosphatidate cytidylyltransferase (EC 2.7.7.41), encoded by RSAL33209_RS02240.
- Glycerol-3-phosphate + CDP-1,2-dianteisopentadecanoylglycerol <-> CMP + Dianteisopentadecanoylphosphatidylglycerophosphate in the cytosol. anteisopentadecanoyl-CDPdiacylglycerol:sn-glycerol-3-phosphate 3-phosphatidyltransferase (EC 2.7.8.5), encoded by RSAL33209_RS03050 and RSAL33209_RS02175 and RSAL33209_RS08885.
- CoA + 2 H+ + 12-methyl-tridecanoyl-ACP <-> fa1coa + ACP in the cytosol. 12-methyl-tridecanoyl-ACP:[acyl-carrier-protein] transferase (EC 2.3.1.0), encoded by RSAL33209_RS04750.
- fa1coa + 1-isotetradecanoyl-sn-glycerol 3-phosphate -> CoA + H+ + 1,2-diisotetradecanoyl-sn-glycerol 3-phosphate in the cytosol. isotetradecanoyl-1-acylglycerol-3-phosphate O-acyltransferase (EC 2.3.1.51), encoded by RSAL33209_RS07825 and RSAL33209_RS10065 and RSAL33209_RS12865 and RSAL33209_RS11140.
- CTP + 1,2-diisotetradecanoyl-sn-glycerol 3-phosphate <-> PPi + H+ + CDP-1,2-diisotetradecanoylglycerol in the cytosol. isotetradecanoyl-phosphatidate cytidylyltransferase (EC 2.7.7.41), encoded by RSAL33209_RS02240.
- Glycerol-3-phosphate + CDP-1,2-diisotetradecanoylglycerol <-> CMP + Diisotetradecanoylphosphatidylglycerophosphate in the cytosol. isotetradecanoyl-CDPdiacylglycerol:sn-glycerol-3-phosphate 3-phosphatidyltransferase (EC 2.7.8.5), encoded by RSAL33209_RS03050 and RSAL33209_RS02175 and RSAL33209_RS08885.
- CoA + 2 H+ + 15-methyl-hexa-decanoyl-ACP <-> fa11coa + ACP in the cytosol. 15-methyl-hexa-decanoyl-ACP:[acyl-carrier-protein] transferase (EC 2.3.1.0), encoded by RSAL33209_RS04750.
- fa11coa + 1-isoheptadecanoyl-sn-glycerol 3-phosphate -> CoA + H+ + 1,2-diisoheptadecanoyl-sn-glycerol 3-phosphate in the cytosol. isoheptadecanoyl-1-acylglycerol-3-phosphate O-acyltransferase (EC 2.3.1.51), encoded by RSAL33209_RS07825 and RSAL33209_RS10065 and RSAL33209_RS12865 and RSAL33209_RS11140.
- CTP + 1,2-diisoheptadecanoyl-sn-glycerol 3-phosphate <-> PPi + H+ + CDP-1,2-diisoheptadecanoylglycerol in the cytosol. isoheptadecanoyl-phosphatidate cytidylyltransferase (EC 2.7.7.41), encoded by RSAL33209_RS02240.
- Glycerol-3-phosphate + CDP-1,2-diisoheptadecanoylglycerol <-> CMP + Diisoheptadecanoylphosphatidylglycerophosphate in the cytosol. isoheptadecanoyl-CDPdiacylglycerol:sn-glycerol-3-phosphate 3-phosphatidyltransferase (EC 2.7.8.5), encoded by RSAL33209_RS03050 and RSAL33209_RS02175 and RSAL33209_RS08885.
- H2O + Diisoheptadecanoylphosphatidylglycerophosphate -> Phosphate + H+ + Diisoheptadecanoylphosphatidylglycerol in the cytosol. isoheptadecanoyl-Phosphatidylglycerophosphate phosphohydrolase (EC 3.1.3.27), no gene assigned.
- 2 Diisoheptadecanoylphosphatidylglycerol -> Glycerol + Isoheptadecanoylcardiolipin (B. subtilis) in the cytosol. isoheptadecanoyl-cardiolipin synthase, no gene assigned.
- L-Serine + CDP-1,2-diisoheptadecanoylglycerol -> CMP + 2 H+ + Diisoheptadecanoylphosphatidylserine in the cytosol. isoheptadecanoyl-CDPdiacylglycerol-serine O-phosphatidyltransferase (EC 2.7.8.8), no gene assigned.
- 2 H+ + Diisoheptadecanoylphosphatidylserine -> CO2 + Diisoheptadecanoylphosphatidylethanolamine in the cytosol. isoheptadecanoyl-phosphatidylserine decarboxylase (EC 4.1.1.65), no gene assigned.
- Glycerol-3-phosphate + fa11coa -> CoA + 1-isoheptadecanoyl-sn-glycerol 3-phosphate in the cytosol. isoheptadecanoyl-glycerol-3-phosphate O-acyltransferase (EC 2.3.1.15), no gene assigned.
- Isovaleryl-CoA + ACP <-> CoA + H+ + isovaleryl-ACP in the cytosol. 3-methylbutanoyl-CoA:[acyl-carrier-protein] transferase (EC 2.3.1.0), encoded by RSAL33209_RS04750.
- Malonyl-acyl-carrierprotein- + isovaleryl-ACP -> CO2 + ACP + 5-methyl-3-oxo-hexanoyl-ACP in the cytosol. 3-methylbutanoyl-ACP:malonyl-[acyl-carrier-protein] C-acyltransferase (decarboxylating) (EC 2.3.1.0), encoded by RSAL33209_RS00345 and RSAL33209_RS04745 and RSAL33209_RS04735 and RSAL33209_RS14450.
- NADPH + H+ + 5-methyl-3-oxo-hexanoyl-ACP <-> NADP + 5-methyl-3-hydroxy-hexanoyl-ACP in the cytosol. 5-methyl-3-oxo-hexanoyl-ACP:NADP+ oxidoreductase (EC 1.1.1.0), encoded by RSAL33209_RS09275 and RSAL33209_RS09425.
- 5-methyl-3-hydroxy-hexanoyl-ACP -> H2O + 5-methyl-trans-hex-2-enoyl-ACP in the cytosol. 5-methyl-3-hydroxy-hexanoyl-ACP hydro-lyase (EC 4.2.1.0), no gene assigned.
- NADPH + H+ + 5-methyl-trans-hex-2-enoyl-ACP -> NADP + 5-methyl-hexanoyl-ACP in the cytosol. 5-methyl-trans-hex-2-enoyl-ACP:NADP+ oxidoreductase (A-specific) (EC 1.3.1.0), encoded by RSAL33209_RS09270.
- Malonyl-acyl-carrierprotein- + 5-methyl-hexanoyl-ACP -> CO2 + ACP + 7-methyl-3-oxo-octanoyl-ACP in the cytosol. 5-methyl-hexanoyl-ACP:malonyl-[acyl-carrier-protein] C-acyltransferase (decarboxylating) (EC 2.3.1.0), encoded by RSAL33209_RS00345 and RSAL33209_RS04745 and RSAL33209_RS14450 and RSAL33209_RS04735.
- NADPH + H+ + 7-methyl-3-oxo-octanoyl-ACP <-> NADP + 7-methyl-3-hydroxy-octanoyl-ACP in the cytosol. 7-methyl-3-oxo-octanoyl-ACP:NADP+ oxidoreductase (EC 1.1.1.0), encoded by RSAL33209_RS09275 and RSAL33209_RS09425.
- 7-methyl-3-hydroxy-octanoyl-ACP -> H2O + 7-methyl-trans-oct-2-enoyl-ACP in the cytosol. 7-methyl-3-hydroxy-octanoyl-ACP hydro-lyase (EC 4.2.1.0), no gene assigned.
- NADPH + H+ + 7-methyl-trans-oct-2-enoyl-ACP -> NADP + 7-methyl-octanoyl-ACP in the cytosol. 7-methyl-trans-oct-2-enoyl-ACP:NADP+ oxidoreductase (A-specific) (EC 1.3.1.0), encoded by RSAL33209_RS09270.
- Malonyl-acyl-carrierprotein- + 7-methyl-octanoyl-ACP -> CO2 + ACP + 9-methyl-3-oxo-decanoyl-ACP in the cytosol. 7-methyl-octanoyl-ACP:malonyl-[acyl-carrier-protein] C-acyltransferase (decarboxylating) (EC 2.3.1.0), encoded by RSAL33209_RS00345 and RSAL33209_RS04745 and RSAL33209_RS14450 and RSAL33209_RS04735.
- NADPH + H+ + 9-methyl-3-oxo-decanoyl-ACP <-> NADP + 9-methyl-3-hydroxy-decanoyl-ACP in the cytosol. 9-methyl-3-oxo-decanoyl-ACP:NADP+ oxidoreductase (EC 1.1.1.0), encoded by RSAL33209_RS09275 and RSAL33209_RS09425.
- 9-methyl-3-hydroxy-decanoyl-ACP -> H2O + 9-methyl-trans-dec-2-enoyl-ACP in the cytosol. 9-methyl-3-hydroxy-decanoyl-ACP hydro-lyase (EC 4.2.1.0), no gene assigned.
- NADPH + H+ + 9-methyl-trans-dec-2-enoyl-ACP -> NADP + 9-methyl-decanoyl-ACP in the cytosol. 9-methyl-trans-dec-2-enoyl-ACP:NADP+ oxidoreductase (A-specific) (EC 1.3.1.0), encoded by RSAL33209_RS09270.
- Malonyl-acyl-carrierprotein- + 9-methyl-decanoyl-ACP -> CO2 + ACP + 11-methyl-3-oxo-dodecanoyl-ACP in the cytosol. 9-methyl-decanoyl-ACP:malonyl-[acyl-carrier-protein] C-acyltransferase (decarboxylating) (EC 2.3.1.0), encoded by RSAL33209_RS00345 and RSAL33209_RS04745 and RSAL33209_RS14450 and RSAL33209_RS04735.
- NADPH + H+ + 11-methyl-3-oxo-dodecanoyl-ACP <-> NADP + 11-methyl-3-hydroxy-dodecanoyl-ACP in the cytosol. 11-methyl-3-oxo-dodecanoyl-ACP:NADP+ oxidoreductase (EC 1.1.1.0), encoded by RSAL33209_RS09275 and RSAL33209_RS09425.
- 11-methyl-3-hydroxy-dodecanoyl-ACP -> H2O + 11-methyl-trans-dodec-2-enoyl-ACP in the cytosol. 11-methyl-3-hydroxy-dodecanoyl-ACP hydro-lyase (EC 4.2.1.0), no gene assigned.
- NADPH + H+ + 11-methyl-trans-dodec-2-enoyl-ACP -> NADP + 11-methyl-dodecanoyl-ACP in the cytosol. 11-methyl-trans-dodec-2-enoyl-ACP:NADP+ oxidoreductase (A-specific) (EC 1.3.1.0), encoded by RSAL33209_RS09270.
- Malonyl-acyl-carrierprotein- + 11-methyl-dodecanoyl-ACP -> CO2 + ACP + 13-methyl-3-oxo-tetra-decanoyl-ACP in the cytosol. 11-methyl-dodecanoyl-ACP:malonyl-[acyl-carrier-protein] C-acyltransferase (decarboxylating) (EC 2.3.1.0), encoded by RSAL33209_RS00345 and RSAL33209_RS04745 and RSAL33209_RS04735 and RSAL33209_RS14450.
- NADPH + H+ + 13-methyl-3-oxo-tetra-decanoyl-ACP <-> NADP + 13-methyl-3-hydroxy-tetra-decanoyl-ACP in the cytosol. 13-methyl-3-oxo-tetra-decanoyl-ACP:NADP+ oxidoreductase (EC 1.1.1.0), encoded by RSAL33209_RS09275 and RSAL33209_RS09425.
- 13-methyl-3-hydroxy-tetra-decanoyl-ACP -> H2O + 13-methyl-trans-tetra-dec-2-enoyl-ACP in the cytosol. 13-methyl-3-hydroxy-tetra-decanoyl-ACP hydro-lyase (EC 4.2.1.0), no gene assigned.
- NADPH + H+ + 13-methyl-trans-tetra-dec-2-enoyl-ACP -> NADP + 13-methyl-tetra-decanoyl-ACP in the cytosol. 13-methyl-trans-tetra-dec-2-enoyl-ACP:NADP+ oxidoreductase (A-specific) (EC 1.3.1.0), encoded by RSAL33209_RS09270.
- Malonyl-acyl-carrierprotein- + 13-methyl-tetra-decanoyl-ACP -> CO2 + ACP + 15-methyl-3-oxo-hexa-decanoyl-ACP in the cytosol. 13-methyl-tetra-decanoyl-ACP:malonyl-[acyl-carrier-protein] C-acyltransferase (decarboxylating) (EC 2.3.1.0), encoded by RSAL33209_RS00345 and RSAL33209_RS04745 and RSAL33209_RS04735 and RSAL33209_RS14450.
- NADPH + H+ + 15-methyl-3-oxo-hexa-decanoyl-ACP <-> NADP + 15-methyl-3-hydroxy-hexa-decanoyl-ACP in the cytosol. 15-methyl-3-oxo-hexa-decanoyl-ACP:NADP+ oxidoreductase (EC 1.1.1.0), encoded by RSAL33209_RS09275 and RSAL33209_RS09425.
- 15-methyl-3-hydroxy-hexa-decanoyl-ACP -> H2O + 15-methyl-trans-hexa-dec-2-enoyl-ACP in the cytosol. 15-methyl-3-hydroxy-hexa-decanoyl-ACP hydro-lyase (EC 4.2.1.0), no gene assigned.
- NADPH + H+ + 15-methyl-trans-hexa-dec-2-enoyl-ACP -> NADP + 15-methyl-hexa-decanoyl-ACP in the cytosol. 15-methyl-trans-hexa-dec-2-enoyl-ACP:NADP+ oxidoreductase (A-specific) (EC 1.3.1.0), encoded by RSAL33209_RS09270.
- NADPH + H+ + 4-methyl-3-oxo-pentanoyl-ACP <-> NADP + 4-methyl-3-hydroxy-pentanoyl-ACP in the cytosol. 4-methyl-3-oxo-pentanoyl-ACP:NADP+ oxidoreductase (EC 1.1.1.0), encoded by RSAL33209_RS09275 and RSAL33209_RS09425.
- NADPH + H+ + 4-methyl-3-oxo-hexanoyl-ACP <-> NADP + 4-methyl-3-hydroxy-hexanoyl-ACP in the cytosol. 4-methyl-3-oxo-hexanoyl-ACP:NADP+ oxidoreductase (EC 1.1.1.0), encoded by RSAL33209_RS09275 and RSAL33209_RS09425.
- 4-methyl-3-hydroxy-hexanoyl-ACP -> H2O + 4-methyl-trans-hex-2-enoyl-ACP in the cytosol. 4-methyl-3-hydroxy-hexanoyl-ACP hydro-lyase (EC 4.2.1.0), no gene assigned.
- NADPH + H+ + 4-methyl-trans-hex-2-enoyl-ACP -> NADP + 4-methyl-hexanoyl-ACP in the cytosol. 4-methyl-trans-hex-2-enoyl-ACP:NADP+ oxidoreductase (A-specific) (EC 1.3.1.0), encoded by RSAL33209_RS09270.
- Malonyl-acyl-carrierprotein- + 4-methyl-hexanoyl-ACP -> CO2 + ACP + 6-methyl-3-oxo-octanoyl-ACP in the cytosol. 4-methyl-hexanoyl-ACP:malonyl-[acyl-carrier-protein] C-acyltransferase (decarboxylating) (EC 2.3.1.0), encoded by RSAL33209_RS00345 and RSAL33209_RS04745 and RSAL33209_RS14450 and RSAL33209_RS04735.
- NADPH + H+ + 6-methyl-3-oxo-octanoyl-ACP <-> NADP + 6-methyl-3-hydroxy-octanoyl-ACP in the cytosol. 6-methyl-3-oxo-octanoyl-ACP:NADP+ oxidoreductase (EC 1.1.1.0), encoded by RSAL33209_RS09275 and RSAL33209_RS09425.
- 6-methyl-3-hydroxy-octanoyl-ACP -> H2O + 6-methyl-trans-oct-2-enoyl-ACP in the cytosol. 6-methyl-3-hydroxy-octanoyl-ACP hydro-lyase (EC 4.2.1.0), no gene assigned.
- NADPH + H+ + 6-methyl-trans-oct-2-enoyl-ACP -> NADP + 6-methyl-octanoyl-ACP in the cytosol. 6-methyl-trans-oct-2-enoyl-ACP:NADP+ oxidoreductase (A-specific) (EC 1.3.1.0), encoded by RSAL33209_RS09270.
- Malonyl-acyl-carrierprotein- + 6-methyl-octanoyl-ACP -> CO2 + ACP + 8-methyl-3-oxo-decanoyl-ACP in the cytosol. 6-methyl-octanoyl-ACP:malonyl-[acyl-carrier-protein] C-acyltransferase (decarboxylating) (EC 2.3.1.0), encoded by RSAL33209_RS00345 and RSAL33209_RS04745 and RSAL33209_RS04735 and RSAL33209_RS14450.
- NADPH + H+ + 8-methyl-3-oxo-decanoyl-ACP <-> NADP + 8-methyl-3-hydroxy-decanoyl-ACP in the cytosol. 8-methyl-3-oxo-decanoyl-ACP:NADP+ oxidoreductase (EC 1.1.1.0), encoded by RSAL33209_RS09275 and RSAL33209_RS09425.
- 8-methyl-3-hydroxy-decanoyl-ACP -> H2O + 8-methyl-trans-dec-2-enoyl-ACP in the cytosol. 8-methyl-3-hydroxy-decanoyl-ACP hydro-lyase (EC 4.2.1.0), no gene assigned.
- NADPH + H+ + 8-methyl-trans-dec-2-enoyl-ACP -> NADP + 8-methyl-decanoyl-ACP in the cytosol. 8-methyl-trans-dec-2-enoyl-ACP:NADP+ oxidoreductase (A-specific) (EC 1.3.1.0), encoded by RSAL33209_RS09270.
- Malonyl-acyl-carrierprotein- + 8-methyl-decanoyl-ACP -> CO2 + ACP + 10-methyl-3-oxo-dodecanoyl-ACP in the cytosol. 8-methyl-decanoyl-ACP:malonyl-[acyl-carrier-protein] C-acyltransferase (decarboxylating) (EC 2.3.1.0), encoded by RSAL33209_RS00345 and RSAL33209_RS04745 and RSAL33209_RS14450 and RSAL33209_RS04735.
- NADPH + H+ + 10-methyl-3-oxo-dodecanoyl-ACP <-> NADP + 10-methyl-3-hydroxy-dodecanoyl-ACP in the cytosol. 10-methyl-3-oxo-dodecanoyl-ACP:NADP+ oxidoreductase (EC 1.1.1.0), encoded by RSAL33209_RS09275 and RSAL33209_RS09425.
- 10-methyl-3-hydroxy-dodecanoyl-ACP -> H2O + 10-methyl-trans-dodec-2-enoyl-ACP in the cytosol. 10-methyl-3-hydroxy-dodecanoyl-ACP hydro-lyase (EC 4.2.1.0), no gene assigned.
- NADPH + H+ + 10-methyl-trans-dodec-2-enoyl-ACP -> NADP + 10-methyl-dodecanoyl-ACP in the cytosol. 10-methyl-trans-dodec-2-enoyl-ACP:NADP+ oxidoreductase (A-specific) (EC 1.3.1.0), encoded by RSAL33209_RS09270.
- Malonyl-acyl-carrierprotein- + 10-methyl-dodecanoyl-ACP -> CO2 + ACP + 12-methyl-3-oxo-tetra-decanoyl-ACP in the cytosol. 10-methyl-dodecanoyl-ACP:malonyl-[acyl-carrier-protein] C-acyltransferase (decarboxylating) (EC 2.3.1.0), encoded by RSAL33209_RS00345 and RSAL33209_RS04745 and RSAL33209_RS04735 and RSAL33209_RS14450.
- NADPH + H+ + 12-methyl-3-oxo-tetra-decanoyl-ACP <-> NADP + 12-methyl-3-hydroxy-tetra-decanoyl-ACP in the cytosol. 12-methyl-3-oxo-tetra-decanoyl-ACP:NADP+ oxidoreductase (EC 1.1.1.0), encoded by RSAL33209_RS09275 and RSAL33209_RS09425.